One subsystem of AGORA2 Salmonella enterica subsp enterica serovar Agona str 27 O 98, a genome-scale metabolic model of Salmonella enterica subsp enterica serovar Agona str 27 O 98, version 2.01: 44 reactions and 68 genes.

1. 1-Pyrroline-4-hydroxy-2-carboxylate aminohydrolase (decyclizing), EC 3.5.4.22
   1-Pyrroline-4-hydroxy-2-carboxylate + H2O + H+ ⇌ 2,5-Dioxopentanoate + Ammonium  (cytosol)
   Genes: SA27_RS23875
   MetaNetX MNXR93752

2. 5-deoxyadenosine nuclosidase
   5-Deoxyadenosine + H2O → 5-deoxyribose + Adenine  (cytosol)

3. acetylornithine transaminase, EC 2.6.1.11
   N(2)-acetyl-L-ornithine + 2-Oxoglutarate ⇌ 2-acetamido-5-oxopentanoate + L-glutamate  (cytosol)
   Genes: 1265645.3.2809_7.peg
   MetaNetX MNXR30610

4. glutamate 5-kinase, EC 2.7.2.11
   ATP + L-glutamate → ADP + L-Glutamate 5-phosphate  (cytosol)
   Genes: 1265645.3.3612.peg
   MetaNetX MNXR32778

5. Glutamate-5-semialdehyde dehydrogenase, reversible, EC 1.2.1.41
   L-Glutamate 5-phosphate + H+ + NADPH ⇌ L-Glutamate 5-semialdehyde + NADP+ + phosphate  (cytosol)
   Genes: SA27_RS23145
   MetaNetX MNXR2454

6. ornithine transacetylase, EC 2.3.1.35
   N(2)-acetyl-L-ornithine + L-glutamate ⇌ N-acetyl-L-glutamate(2-) + Ornithine  (cytosol)
   Genes: 1265645.3.2808.peg
   MetaNetX MNXR32051

7. acetylglutamate kinase, EC 2.7.2.8
   N-acetyl-L-glutamate(2-) + ATP → N-acetyl-L-gamma-glutamyl phosphate(3-) + ADP  (cytosol)
   Genes: (WP_001068660.1 or SA27_RS19595) or (WP_001068660.1 or SA27_RS19595)
   MetaNetX MNXR382

8. L-Arginine:glycine amidinotransferase
   4-Aminobutanoate + L-arginine ⇌ 4-Guanidinobutanoate + Ornithine  (cytosol)
   Genes: SA27_RS22295 or SA27_RS19565 or SA27_RS25050 or WP_000130175.1

9. 4-Guanidinobutanoate amidinohydrolase
   4-Guanidinobutanoate + H2O ⇌ 4-Aminobutanoate + Urea  (cytosol)
   Genes: WP_001180680.1 or SA27_RS11505

10. Adenosylmethionine Decarboxylase, EC 4.1.1.50
   S-Adenosyl-L-methionine + H+ → S-Adenosylmethioninamine + CO2  (cytosol)
   Genes: SA27_RS24495
   Rhea 15984; KEGG R00178; MetaNetX MNXR95455

11. allophanate hydrolase, EC 3.5.1.54
   Allophanate + H2O + 3 H+ → 2 CO2 + 2 Ammonium  (cytosol)
   Genes: SA27_RS14690 and SA27_RS14695
   MetaNetX MNXR81667

12. amidase, EC 3.5.1.4
   4-Guanidinobutanamide + H2O → 4-Guanidinobutanoate + Ammonium  (cytosol)
   Genes: SA27_RS23075
   MetaNetX MNXR81677

13. amidase, EC 3.5.1.4
   H2O + 2-Phenylacetamide → Ammonium + phenylacetate  (cytosol)
   Genes: SA27_RS23075
   MetaNetX MNXR81678

14. amidase, EC 3.5.1.4
   Acetamide + H2O → Acetate + Ammonium  (cytosol)
   Genes: SA27_RS23075
   MetaNetX MNXR81680

15. amidase, EC 3.5.1.4
   Acrylamide + H2O → acrylate + Ammonium  (cytosol)
   Genes: SA27_RS23075
   MetaNetX MNXR81681

16. Arginine deiminase, EC 3.5.3.6
   L-arginine + H2O → L-citrulline + Ammonium  (cytosol)
   Genes: (WP_000410847.1 or SA27_RS25820) or (SA27_RS25820 or WP_000410847.1)
   MetaNetX MNXR81722

17. arginine decarboxylase, EC 4.1.1.19
   L-arginine + H+ → agmatinium(2+) + CO2  (cytosol)
   Genes: SA27_RS11660 or SA27_RS07235 or (WP_000978690.1 or WP_001278580.1)
   MetaNetX MNXR778

18. agmatinase, EC 3.5.3.11
   agmatinium(2+) + H2O → Putrescine + Urea  (cytosol)
   Genes: WP_000105550.1 or SA27_RS07190
   MetaNetX MNXR558

19. Spermidine:putrescine 4-aminobutyltransferase
   Putrescine + Spermidine ⇌ trimethylenediaminium + Homospermidine  (cytosol)
   Genes: WP_000197213.1 or SA27_RS19515

20. Putrescine:putrescine 4-aminobutyltransferase (ammonia-forming)
   2 Putrescine ⇌ Homospermidine + Ammonium  (cytosol)
   Genes: SA27_RS19515 or WP_000197213.1

21. Putrescine Transaminase, EC 2.6.1.29
   2-Oxoglutarate + Putrescine → 4-Aminobutanal + L-glutamate  (cytosol)
   Genes: SA27_RS24855 or WP_000581214.1
   MetaNetX MNXR32288

22. Arginine racemase
   L-arginine ⇌ D-arginine  (cytosol)
   Genes: SA27_RS17165 or SA27_RS23040

23. Arginine succinyltransferase, EC 2.3.1.109
   L-arginine + Succinyl-CoA → CoA + H+ + N2-Succinyl-L-arginine  (cytosol)
   Genes: WP_001263885.1 or SA27_RS15435
   MetaNetX MNXR879

24. Succinylarginine dihydrolase, EC 2.6.1.69
   2 H2O + 2 H+ + N2-Succinyl-L-arginine → CO2 + 2 Ammonium + N2-Succinyl-L-ornithine  (cytosol)
   Genes: (SA27_RS15425 or WP_000123949.1) or (WP_000410847.1 or SA27_RS25820)
   MetaNetX MNXR84149

25. Succinylornithine transaminase, EC 2.6.1.81
   2-Oxoglutarate + N2-Succinyl-L-ornithine → L-glutamate + N2-Succinyl-L-glutamate 5-semialdehyde  (cytosol)
   Genes: SA27_RS15440
   MetaNetX MNXR32423

26. Succinylglutamic semialdehyde dehydrogenase, EC 1.2.1.71
   H2O + NAD+ + N2-Succinyl-L-glutamate 5-semialdehyde → 2 H+ + NADH + N2-Succinyl-L-glutamate  (cytosol)
   Genes: SA27_RS15430
   MetaNetX MNXR4831

27. Succinylglutamate desuccinylase, EC 3.5.1.96
   H2O + N2-Succinyl-L-glutamate → L-glutamate + Succinate  (cytosol)
   Genes: (WP_000368450.1 or SA27_RS15420) or (WP_000368450.1 or SA27_RS15420)
   MetaNetX MNXR32394

28. Carbamate kinase, EC 2.7.2.2
   ATP + CO2 + Ammonium ⇌ ADP + Carbamoyl phosphate + 2 H+  (cytosol)
   Genes: WP_000428749.1 or SA27_RS25815 or SA27_RS13200 or WP_000855343.1
   MetaNetX MNXR81878

29. N-acetylornithine carbamoyltransferase, EC 2.1.3.9
   N(2)-acetyl-L-ornithine + Carbamoyl phosphate → N-Acetyl-L-citrulline + phosphate  (cytosol)
   Genes: WP_000087326.1 or WP_000593034.1 or SA27_RS07180 or WP_000098645.1 or SA27_RS25045
   MetaNetX MNXR8742

30. Creatinine iminohydrolase
   creatinine + H2O + H+ ⇌ N-Methylhydantoin + Ammonium  (cytosol)
   Genes: WP_001176284.1 or SA27_RS14140

31. L-Erythro-4-Hydroxyglutamate:2-Oxoglutarate Aminotransferase, EC 2.6.1.1
   2-Oxoglutarate + erythro-4-hydroxy-L-glutamate(1-) → 4-hydroxy-2-oxoglutarate(2-) + L-glutamate  (cytosol)
   Genes: WP_000462653.1 or SA27_RS15010
   MetaNetX MNXR33771

32. 2-dehydro-3-deoxy-phosphogluconate aldolase, EC 4.1.2.14
   4-hydroxy-2-oxoglutarate(2-) ⇌ glyoxylate + Pyruvate  (cytosol)
   Genes: ((SA27_RS09425 or SA27_RS20795 or SA27_RS25720) and SA27_RS09425) or (SA27_RS20795 or SA27_RS25720 or SA27_RS09425)
   MetaNetX MNXR1487

33. gamma-glutamyl-gamma aminobutyric acid dehydrogenase, EC 1.2.1.-
   gamma-glutamyl-gamma-butyraldehyde + H2O + NADP+ ⇌ gamma-glutamyl-gamma aminobutyric acid + 2 H+ + NADPH  (cytosol)
   Genes: SA27_RS10605 or WP_001289141.1 or WP_000799940.1
   MetaNetX MNXR2598

34. Gamma-glutamyl-gamma aminobutyric acid dehydrogenase, NAD, EC 1.2.1.-
   gamma-glutamyl-gamma-butyraldehyde + H2O + NAD+ ⇌ gamma-glutamyl-gamma aminobutyric acid + 2 H+ + NADH  (cytosol)
   Genes: SA27_RS10605 or WP_001289141.1 or WP_000799940.1
   MetaNetX MNXR85589

35. S-Adenosyl-L-methionine:[myelin-basic-protein]-arginine N-omega methyltransferase
   S-Adenosyl-L-methionine + [Myeline basic protein] L-arginine ⇌ S-Adenosyl-L-homocysteine + H+ + [Myeline basic protein] N(omega)-methyl-L-arginine  (cytosol)
   Genes: WP_000095952.1

36. methylthioadenosine nucleosidase, EC 3.2.2.16
   5-Methylthioadenosine + H2O → 5-Methylthio-D-ribose + Adenine  (cytosol)
   Genes: SA27_RS27210 and SA27_RS27210
   MetaNetX MNXR3638

37. L-ProlineNADP+ 5-oxidoreductase, EC 1.5.1.2
   NADP+ + L-proline ⇌ 1-Pyrroline-5-carboxylate + 2 H+ + NADPH  (cytosol)
   Genes: SA27_RS23735 or WP_000412193.1
   MetaNetX MNXR7299

38. L-ProlineNAD+ 5-Oxidoreductase, EC 1.5.1.2, 1.5.99.8
   NAD+ + L-proline → 1-Pyrroline-5-carboxylate + 2 H+ + NADH  (cytosol)
   Genes: SA27_RS23735 or WP_000412193.1
   Rhea 14108; KEGG R01248; MetaNetX MNXR102303

39. Proline Dehydrogenase, EC 1.5.-.-, 1.5.99.8
   FAD + L-proline → 1-Pyrroline-5-carboxylate + FADH2 + H+  (cytosol)
   Genes: SA27_RS06710 or SA27_RS28050
   KEGG R10507; MetaNetX MNXR103187

40. Proline dehydrogenase (trans-4-Hydroxy-L-proline), EC 1.5.99.8
   trans-4-hydroxy-L-proline + FAD ⇌ L-1-Pyrroline-3-hydroxy-5-carboxylate + FADH2 + H+  (cytosol)
   Genes: SA27_RS28050 or SA27_RS06710
   MetaNetX MNXR85051

41. Glutathionylspermidine amidase, EC 3.5.1.78
   Glutathionylspermidine + H2O → Reduced glutathione + Spermidine  (cytosol)
   Genes: SA27_RS07475
   MetaNetX MNXR2822

42. Glutathionylspermidine synthetase, EC 6.3.1.8
   ATP + Reduced glutathione + Spermidine → ADP + Glutathionylspermidine + H+ + phosphate  (cytosol)
   Genes: WP_000442833.1 or SA27_RS07475
   MetaNetX MNXR2823

43. Spermidine acetyltransferase, EC 2.3.1.57
   Acetyl-CoA + Spermidine → N(1)-acetylspermidinium(2+) + CoA + H+  (cytosol)
   Genes: SA27_RS19950 or WP_000199997.1
   MetaNetX MNXR104491

44. Spermidine acetyltransferase (N8), EC 2.3.1.57, 2.6.1.29
   Acetyl-CoA + Spermidine → CoA + H+ + N(8)-acetylspermidinium(2+)  (cytosol)
   Genes: WP_000199997.1 or SA27_RS19950
   MetaNetX MNXR104492

Genes: SA27_RS23875, WP_001180680.1, SA27_RS11505, WP_001068660.1, SA27_RS19595, WP_000087326.1, WP_000593034.1, SA27_RS07180, WP_000098645.1, SA27_RS25045, 1265645.3.2809_7.peg, SA27_RS24495, WP_000105550.1, SA27_RS07190, SA27_RS14690, SA27_RS14695, SA27_RS23075, SA27_RS22295, SA27_RS19565, SA27_RS25050, WP_000130175.1, WP_000410847.1, SA27_RS25820, SA27_RS11660, SA27_RS07235, WP_000978690.1, WP_001278580.1, SA27_RS17165, SA27_RS23040, WP_001263885.1, SA27_RS15435, WP_000428749.1, SA27_RS25815, SA27_RS13200, WP_000855343.1, WP_001176284.1, SA27_RS14140, SA27_RS09425, SA27_RS20795, SA27_RS25720, WP_000462653.1, SA27_RS15010, SA27_RS23145, SA27_RS10605, WP_001289141.1, WP_000799940.1, 1265645.3.3612.peg, SA27_RS07475, WP_000442833.1, WP_000095952.1, SA27_RS27210, 1265645.3.2808.peg, SA27_RS23735, WP_000412193.1, SA27_RS06710, SA27_RS28050, WP_000197213.1, SA27_RS19515, SA27_RS24855, WP_000581214.1, SA27_RS15425, WP_000123949.1, WP_000368450.1, SA27_RS15420, SA27_RS15430, SA27_RS15440, SA27_RS19950, WP_000199997.1

Subsystem: Arginine and proline metabolism